NbombycisCQ1 (maureencarey/paradigm): Threonine and Lysine Metabolism
Organism: an organism or community that the file does not name
3 reactions.
The model file names no subsystems; reactions are grouped by the subsystem or pathway that their identifiers have in BiGG, VMH, KEGG or MetaCyc, so a group may be only a fragment of its pathway.

1. L aminoadipate semialdehyde dehydrogenase  NADH, EC 1.2.1.31
   L 2 Aminoadipate + ATP + H+ + NADH => L 2 Aminoadipate 6 semialdehyde + AMP + NAD+ + Diphosphate  (cytosol)

2. Saccharopine dehydrogenase  NADP  L glutamate forming, EC 1.5.1.10, 1.5.1.9
   L 2 Aminoadipate 6 semialdehyde + L-Glutamate + H+ + NADPH => H2O + NADP+ + L Saccharopine  (cytosol)

3. Saccharopine dehydrogenase  NAD  L lysine forming, EC 1.5.1.7
   H2O + NAD+ + L Saccharopine <=> 2-Oxoglutarate + H+ + L-Lysine + NADH  (cytosol)